A KEGG organism pathway
Organism: Crassaminicella indica (Prokaryotes > Bacteria > Clostridia > Crassaminicella) (part 3 of 4)
The steps and any description are KEGG's general ones. This genome's genes are matched to them by orthology.

[Reaction sequence 42 (genes listed for only part of it)]
1. Pyruvate <=> (R)-2-Methylmalate. Reaction R07399. No gene is listed for this step.
2. (R)-2-Methylmalate <=> 2-Methylmaleate. (R)-2-Methylmalate <=> 2-Methylmaleate + H2O (R03896, EC 4.2.1.35). Catalysed by 3-isopropylmalate/(R)-2-methylmalate dehydratase large subunit: leuC; 3-isopropylmalate/(R)-2-methylmalate dehydratase small subunit: leuD.
3. 2-Methylmaleate <=> D-erythro-3-Methylmalate. 2-Methylmaleate + H2O <=> D-erythro-3-Methylmalate (R03898, EC 4.2.1.35). Catalysed by 3-isopropylmalate/(R)-2-methylmalate dehydratase large subunit: leuC; 3-isopropylmalate/(R)-2-methylmalate dehydratase small subunit: leuD.
4. D-erythro-3-Methylmalate <=> 2-Oxobutanoate. 2-Oxobutanoate + CO2 + NADH + H+ <=> D-erythro-3-Methylmalate + NAD+ (R00994, EC 1.1.1.85). Catalysed by 3-isopropylmalate dehydrogenase: leuB.

[Reaction sequence 43 (genes listed for only part of it)]
1. L-Methionine <=> S-Adenosyl-L-methionine. Orthophosphate + Diphosphate + S-Adenosyl-L-methionine <=> ATP + L-Methionine + H2O (R00177, EC 2.5.1.6). Catalysed by S-adenosylmethionine synthetase: metK (KVH43_07045).
2. S-Adenosyl-L-methionine <=> S-Adenosyl-L-homocysteine. Reaction R10404. No gene is listed for this step.
3. S-Adenosyl-L-homocysteine <=> S-Ribosyl-L-homocysteine. S-Adenosyl-L-homocysteine + H2O <=> S-Ribosyl-L-homocysteine + Adenine (R00194, EC 3.2.2.9). Catalysed by adenosylhomocysteine nucleosidase: KVH43_10860.
4. S-Ribosyl-L-homocysteine <=> L-Homocysteine. S-Ribosyl-L-homocysteine <=> (S)-4,5-Dihydroxypentane-2,3-dione + L-Homocysteine (R01291, EC 4.4.1.21). Catalysed by S-ribosylhomocysteine lyase: KVH43_01695.
5. L-Homocysteine <=> L-Cystathionine. Reaction R10305. No gene is listed for this step.
6. L-Cystathionine <=> L-Cysteine. Reaction R01001. No gene is listed for this step.

[Reaction sequence 44 (genes listed for only part of it)]
1. UDP <=> dUDP. Reaction R02018. No gene is listed for this step.
2. dUDP <=> dUTP. Reaction R02331. No gene is listed for this step.
3. dUTP <=> dUMP. dUTP + H2O <=> dUMP + Diphosphate (R02100, EC 3.6.1.23). Catalysed by dUTP diphosphatase: dut (KVH43_12195).
4. dUMP <=> dTMP. 5,10-Methylenetetrahydrofolate + dUMP + NADPH + H+ <=> Tetrahydrofolate + dTMP + NADP+ (R06613, EC 2.1.1.148). Catalysed by thymidylate synthase (FAD): thyX (KVH43_06290).
5. dTMP <=> dTDP. ATP + dTMP <=> ADP + dTDP (R02094, EC 2.7.4.9). Catalysed by dTMP kinase: KVH43_03930.
6. dTDP <=> dTTP. Reaction R02093. No gene is listed for this step.

[Reaction sequence 45 (genes listed for only part of it)]
1. 5-(2-Hydroxyethyl)-4-methylthiazole <=> 4-Methyl-5-(2-phosphooxyethyl)thiazole. Reaction R04448. No gene is listed for this step.
2. New starting compound: 4-Amino-5-hydroxymethyl-2-methylpyrimidine <=> 4-Amino-2-methyl-5-(phosphooxymethyl)pyrimidine. ATP + 4-Amino-5-hydroxymethyl-2-methylpyrimidine <=> ADP + 4-Amino-2-methyl-5-(phosphooxymethyl)pyrimidine (R03471, EC 2.7.1.49). Catalysed by hydroxymethylpyrimidine/phosphomethylpyrimidine kinase: thiD.
3. 4-Amino-2-methyl-5-(phosphooxymethyl)pyrimidine <=> 4-Amino-5-hydroxymethyl-2-methylpyrimidine diphosphate. Reaction R04509 (thiD), as in step 7 of reaction sequence 28.
4. 4-Amino-5-hydroxymethyl-2-methylpyrimidine diphosphate + 4-Methyl-5-(2-phosphooxyethyl)thiazole <=> Thiamin monophosphate. 4-Amino-5-hydroxymethyl-2-methylpyrimidine diphosphate + 4-Methyl-5-(2-phosphooxyethyl)thiazole <=> Diphosphate + Thiamin monophosphate (R03223, EC 2.5.1.3). Catalysed by thiamine-phosphate pyrophosphorylase: thiE.

[Reaction sequence 46 (genes listed for only part of it)]
1. 3-Phospho-D-glycerate <=> 3-Phosphonooxypyruvate. 3-Phospho-D-glycerate + NAD+ <=> 3-Phosphonooxypyruvate + NADH + H+ (R01513, EC 1.1.1.95). Catalysed by D-3-phosphoglycerate dehydrogenase / 2-oxoglutarate reductase: serA (KVH43_05160).
2. 3-Phosphonooxypyruvate <=> O-Phospho-L-serine. Reaction R04173. No gene is listed for this step.
3. O-Phospho-L-serine <=> L-Serine. O-Phospho-L-serine + H2O <=> L-Serine + Orthophosphate (R00582, EC 3.1.3.3). Catalysed by phosphoserine phosphatase: KVH43_11965.

[Reaction sequence 47 (genes listed for only part of it)]
1. Propanoyl-CoA <=> (S)-Methylmalonyl-CoA. Reaction R01859. No gene is listed for this step.
2. (S)-Methylmalonyl-CoA <=> (R)-Methylmalonyl-CoA. (R)-Methylmalonyl-CoA <=> (S)-Methylmalonyl-CoA (R02765, EC 5.1.99.1). Catalysed by methylmalonyl-CoA/ethylmalonyl-CoA epimerase: mce (KVH43_06050).
3. (R)-Methylmalonyl-CoA <=> Succinyl-CoA (R00833, EC 5.4.99.2). Catalysed by methylmalonyl-CoA mutase, N-terminal domain: KVH43_06035; methylmalonyl-CoA mutase, C-terminal domain: KVH43_06040.

[Reaction sequence 48]
1. Starch <=> D-Glucose 1-phosphate. Starch + Orthophosphate <=> Amylose + D-Glucose 1-phosphate (R02111, EC 2.4.1.1). Catalysed by glycogen phosphorylase: KVH43_00985; 4-alpha-glucanotransferase: malQ (KVH43_00990).
2. D-Glucose 1-phosphate <=> D-Glucose 6-phosphate (R08639, EC 5.4.2.2). Catalysed by phosphoglucomutase: KVH43_02205.

[Reaction sequence 49 (genes listed for only part of it)]
1. GMP <=> Guanosine. GMP + H2O <=> Guanosine + Orthophosphate (R01227, EC 3.1.3.5). Catalysed by 5'/3'-nucleotidase: surE.
2. Guanosine <=> Guanine. Guanosine + Orthophosphate <=> Guanine + alpha-D-Ribose 1-phosphate (R02147, EC 2.4.2.1). Catalysed by purine-nucleoside phosphorylase: KVH43_06855, KVH43_12675; purine-nucleoside phosphorylase: deoD; purine-nucleoside/S-methyl-5'-thioadenosine phosphorylase / adenosine deaminase: pgeF.
3. Guanine <=> Xanthine. Reaction R01676. No gene is listed for this step.
4. Xanthine <=> Urate. Reaction R02103 or R02107. No gene is listed for this step.

[Further reactions]
* Hexanoyl-CoA <=> trans-Hex-2-enoyl-CoA. Hexanoyl-CoA + FAD <=> trans-Hex-2-enoyl-CoA + FADH2 (R04751, EC 1.3.8.1). Catalysed by butyryl-CoA dehydrogenase: KVH43_07390.
* 3-Oxohexanoyl-CoA <=> Butanoyl-CoA + Acetyl-CoA. Acetyl-CoA + Butanoyl-CoA <=> CoA + 3-Oxohexanoyl-CoA (R01177, EC 2.3.1.9). Catalysed by acetyl-CoA C-acetyltransferase: KVH43_03485.
* Butanoyl-CoA <=> Crotonoyl-CoA. Butanoyl-CoA + FAD <=> FADH2 + Crotonoyl-CoA (R01175, EC 1.3.8.1). Catalysed by butyryl-CoA dehydrogenase: KVH43_07390.
* Crotonoyl-CoA <=> (S)-3-Hydroxybutanoyl-CoA. (S)-3-Hydroxybutanoyl-CoA <=> Crotonoyl-CoA + H2O (R03026, EC 4.2.1.150). Catalysed by short-chain-enoyl-CoA hydratase: KVH43_05855.
* Acetoacetyl-CoA <=> Acetyl-CoA. 2 Acetyl-CoA <=> CoA + Acetoacetyl-CoA (R00238, EC 2.3.1.9). Catalysed by acetyl-CoA C-acetyltransferase: KVH43_03485.
* Fumarate <=> (S)-Malate. (S)-Malate <=> Fumarate + H2O (R01082, EC 4.2.1.2). Catalysed by fumarate hydratase subunit alpha: KVH43_05995; fumarate hydratase subunit beta: KVH43_06000.
* Succinyl-CoA <=> Succinate semialdehyde. Succinyl-CoA + NADPH + H+ <=> Succinate semialdehyde + NADP+ + CoA (R09280, EC 1.2.1.76). Catalysed by succinate-semialdehyde dehydrogenase: KVH43_03680, KVH43_07650.
* 4-Hydroxybutyryl-CoA <=> Crotonoyl-CoA. 4-Hydroxybutyryl-CoA <=> Crotonoyl-CoA + H2O (R10782, EC 4.2.1.120). Catalysed by 4-hydroxybutyryl-CoA dehydratase / vinylacetyl-CoA-Delta-isomerase: KVH43_00880, KVH43_00895.
* Acetaldehyde <=> Acetyl-CoA. Acetaldehyde + CoA + NAD+ <=> Acetyl-CoA + NADH + H+ (R00228, EC 1.2.1.10). Catalysed by acetaldehyde dehydrogenase (acetylating): KVH43_06785; acetaldehyde dehydrogenase / alcohol dehydrogenase: adhE (KVH43_05295).
* Acetyl-CoA <=> Pyruvate. 2 Reduced ferredoxin + Acetyl-CoA + CO2 + 2 H+ <=> 2 Oxidized ferredoxin + Pyruvate + CoA (R01196, EC 1.2.7.1, 1.2.7.11). Catalysed by 2-oxoglutarate/2-oxoacid ferredoxin oxidoreductase subunit alpha: KVH43_02510, KVH43_11985; 2-oxoglutarate/2-oxoacid ferredoxin oxidoreductase subunit beta: KVH43_02505, KVH43_11980; pyruvate-ferredoxin/flavodoxin oxidoreductase: nifJ (KVH43_04815), nifJ (KVH43_05455).
* Acetyl-CoA <=> Pyruvate. Pyruvate + CoA + Oxidized flavodoxin <=> Acetyl-CoA + CO2 + Reduced flavodoxin (R10866, EC 1.2.8.1). Catalysed by pyruvate-ferredoxin/flavodoxin oxidoreductase: nifJ.
* Pyruvate <=> Phosphoenolpyruvate. ATP + Pyruvate + Orthophosphate <=> AMP + Phosphoenolpyruvate + Diphosphate (R00206, EC 2.7.9.1). Catalysed by pyruvate, orthophosphate dikinase: ppdK (KVH43_10090).
* Pyruvate <=> Oxaloacetate. ATP + Pyruvate + HCO3- <=> ADP + Orthophosphate + Oxaloacetate (R00344, EC 6.4.1.1). Catalysed by pyruvate carboxylase: KVH43_08415.
* Succinyl-CoA <=> 2-Oxoglutarate. 2 Reduced ferredoxin + Succinyl-CoA + CO2 + 2 H+ <=> 2 Oxidized ferredoxin + 2-Oxoglutarate + CoA (R01197, EC 1.2.7.11, 1.2.7.3). Catalysed by 2-oxoglutarate/2-oxoacid ferredoxin oxidoreductase subunit alpha: KVH43_02510, KVH43_11985; 2-oxoglutarate/2-oxoacid ferredoxin oxidoreductase subunit beta: KVH43_02505, KVH43_11980; 2-oxoglutarate ferredoxin oxidoreductase subunit delta: KVH43_02515, KVH43_11990; 2-oxoglutarate ferredoxin oxidoreductase subunit gamma: KVH43_02500, KVH43_11975.
* (2S)-Ethylmalonyl-CoA <=> (2R)-Ethylmalonyl-CoA (R09979, EC 5.1.99.1). Catalysed by methylmalonyl-CoA/ethylmalonyl-CoA epimerase: mce.
* 2-Oxoglutarate <=> L-Glutamate. L-Glutamate + NADP+ + H2O <=> 2-Oxoglutarate + Ammonia + NADPH + H+ (R00248, EC 1.4.1.13, 1.4.1.4). Catalysed by glutamate dehydrogenase (NADP+): gdhA (KVH43_01905), gdhA (KVH43_07420); glutamate synthase (NADPH) small chain: KVH43_02105.
* 5'-Methylthioadenosine <=> 5-Methylthio-D-ribose. 5'-Methylthioadenosine + H2O <=> Adenine + 5-Methylthio-D-ribose (R01401, EC 3.2.2.9). Catalysed by adenosylhomocysteine nucleosidase: KVH43_10860.
* 5'-Methylthioadenosine <=> S-Methyl-5-thio-D-ribose 1-phosphate. 5'-Methylthioadenosine + Orthophosphate <=> Adenine + S-Methyl-5-thio-D-ribose 1-phosphate (R01402, EC 2.4.2.28). Catalysed by purine-nucleoside/S-methyl-5'-thioadenosine phosphorylase / adenosine deaminase: pgeF.
* Hydroxypyruvate <=> D-Glycerate. D-Glycerate + NAD+ <=> Hydroxypyruvate + NADH + H+ (R01388, EC 1.1.1.29). Catalysed by glycerate dehydrogenase: KVH43_02325.
* D-Glycerate <=> 2-Phospho-D-glycerate. D-Glycerate + ATP <=> 2-Phospho-D-glycerate + ADP (R08572, EC 2.7.1.165). Catalysed by glycerate 2-kinase: KVH43_06920.
* alpha-D-Glucose 6-phosphate <=> beta-D-Glucose 6-phosphate (R02739, EC 5.3.1.9). Catalysed by glucose-6-phosphate isomerase: KVH43_08060.
* Glycine <=> Ammonia. Glycine + Tetrahydrofolate + NAD+ <=> 5,10-Methylenetetrahydrofolate + Ammonia + CO2 + NADH + H+ (R01221, EC 1.4.1.27). Catalysed by glycine cleavage system P protein (glycine dehydrogenase) subunit 1: gcvPA (KVH43_09855); glycine cleavage system P protein (glycine dehydrogenase) subunit 2: gcvPB (KVH43_09860).
* Uridine <=> alpha-D-Ribose 1-phosphate. Uridine + Orthophosphate <=> Uracil + alpha-D-Ribose 1-phosphate (R01876, EC 2.4.2.2). Catalysed by pyrimidine-nucleoside phosphorylase: KVH43_00160.
* UDP-glucose <=> UDP-glucuronate. UDP-glucose + H2O + 2 NAD+ <=> UDP-glucuronate + 2 NADH + 2 H+ (R00286, EC 1.1.1.22). Catalysed by UDPglucose 6-dehydrogenase: KVH43_08335.
* 2,3,4,5-Tetrahydrodipicolinate <=> N-Succinyl-2-L-amino-6-oxoheptanedioate. Succinyl-CoA + 2,3,4,5-Tetrahydrodipicolinate + H2O <=> CoA + N-Succinyl-2-L-amino-6-oxoheptanedioate (R04365, EC 2.3.1.117). Catalysed by 2,3,4,5-tetrahydropyridine-2,6-dicarboxylate N-succinyltransferase: dapD (KVH43_09320).
* (3S)-3-Hydroxyadipyl-CoA <=> 3-Oxoadipyl-CoA. (3S)-3-Hydroxyadipyl-CoA + NAD+ <=> 3-Oxoadipyl-CoA + NADH + H+ (R06941, EC 1.1.1.157). Catalysed by 3-hydroxybutyryl-CoA dehydrogenase: KVH43_04025, KVH43_05860.
* L-Leucine <=> 4-Methyl-2-oxopentanoate. L-Leucine + 2-Oxoglutarate <=> 4-Methyl-2-oxopentanoate + L-Glutamate (R01090, EC 2.6.1.42). Catalysed by branched-chain amino acid aminotransferase: KVH43_00120, KVH43_01590.
* Oxaloacetate <=> L-Aspartate. L-Aspartate + 2-Oxoglutarate <=> Oxaloacetate + L-Glutamate (R00355, EC 2.6.1.1). Catalysed by aspartate aminotransferase: KVH43_02710, KVH43_07500, KVH43_09820.
* Anthraniloyl-CoA <=> 2-Methylquinolin-4-ol. Anthraniloyl-CoA + 2 Malonyl-CoA <=> 2-Methylquinolin-4-ol + 3 CO2 + 3 CoA (R12049, EC 2.3.1.-). Catalysed by acyl carrier protein: acpP (KVH43_07375), acpP (KVH43_11075).
* Thiamin monophosphate <=> Thiamine. Thiamin monophosphate + H2O <=> Thiamine + Orthophosphate (R02135, EC 3.1.3.100). Catalysed by ribosome biogenesis GTPase / thiamine phosphate phosphatase: rsgA (KVH43_10960).
* Thiamine <=> Thiamin diphosphate. ATP + Thiamine <=> AMP + Thiamin diphosphate (R00619, EC 2.7.6.2). Catalysed by thiamine pyrophosphokinase: KVH43_10970.
* UDP-N-acetyl-alpha-D-glucosamine <=> UDP-2-acetamido-2,6-dideoxy-beta-L-arabino-hexos-4-ulose. UDP-N-acetyl-alpha-D-glucosamine <=> UDP-2-acetamido-2,6-dideoxy-beta-L-arabino-hexos-4-ulose + H2O (R09697, EC 4.2.1.115). Catalysed by UDP-N-acetylglucosamine 4,6-dehydratase: pseB (KVH43_07150).
* Ammonia <=> L-Glutamine. ATP + L-Glutamate + Ammonia <=> ADP + Orthophosphate + L-Glutamine (R00253, EC 6.3.1.2). Catalysed by glutamine synthetase: KVH43_01105, glnA (KVH43_01305).
* L-Tyrosine <=> 3-(4-Hydroxyphenyl)pyruvate. L-Tyrosine + 2-Oxoglutarate <=> 3-(4-Hydroxyphenyl)pyruvate + L-Glutamate (R00734, EC 2.6.1.1). Catalysed by aspartate aminotransferase: KVH43_02710, KVH43_07500, KVH43_09820.
* Propanoyl-CoA <=> Propenoyl-CoA. Electron-transferring flavoprotein + Propanoyl-CoA <=> Reduced electron-transferring flavoprotein + Propenoyl-CoA (R04432, EC 1.3.8.1). Catalysed by butyryl-CoA dehydrogenase: KVH43_07390.
* L-Serine <=> Pyruvate. L-Serine <=> Pyruvate + Ammonia (R00220, EC 4.3.1.17). Catalysed by L-serine dehydratase: sdaAB (KVH43_11195), sdaAA (KVH43_11200).
* 8-Amino-7-(carboxyamino)nonanoate <=> Dethiobiotin. 8-Amino-7-(carboxyamino)nonanoate + ATP <=> Dethiobiotin + ADP + Orthophosphate (R12934, EC 6.3.3.3). Catalysed by dethiobiotin synthetase: bioD.
* Decaprenol phosphate + UDP-N-acetyl-D-glucosamine <=> GlcNAc-pyrophosphoryldecaprenol. UDP-N-acetyl-D-glucosamine + Decaprenol phosphate <=> UMP + GlcNAc-pyrophosphoryldecaprenol (R12075, EC 2.7.8.35). Catalysed by UDP-GlcNAc:undecaprenyl-phosphate/decaprenyl-phosphate GlcNAc-1-phosphate transferase: KVH43_03080.
* (S)-1-Pyrroline-5-carboxylate <=> L-Proline. L-Proline + NADP+ <=> (S)-1-Pyrroline-5-carboxylate + NADPH + H+ (R01251, EC 1.5.1.2). Catalysed by pyrroline-5-carboxylate reductase: proC (KVH43_07800).
* Glycine + Lipoylprotein <=> [Protein]-S8-aminomethyldihydrolipoyllysine + CO2 (R03425, EC 1.4.4.2). Catalysed by glycine cleavage system P protein (glycine dehydrogenase) subunit 1: gcvPA; glycine cleavage system P protein (glycine dehydrogenase) subunit 2: gcvPB.
* UDP-alpha-D-galactose <=> UDP-glucose. UDP-glucose <=> UDP-alpha-D-galactose (R00291, EC 5.1.3.2). Catalysed by UDP-glucose 4-epimerase: KVH43_02845, galE (KVH43_02855), galE (KVH43_06900).
* 1-Acyl-sn-glycerol 3-phosphate <=> Phosphatidate. Phosphatidate + CoA <=> 1-Acyl-sn-glycerol 3-phosphate + Acyl-CoA (R02241, EC 2.3.1.51). Catalysed by 1-acyl-sn-glycerol-3-phosphate acyltransferase: KVH43_04595.
* (S)-1-Pyrroline-5-carboxylate <=> L-Proline. L-Proline + NAD+ <=> (S)-1-Pyrroline-5-carboxylate + NADH + H+ (R01248, EC 1.5.1.2). Catalysed by pyrroline-5-carboxylate reductase: proC.
* Chorismate <=> Prephenate (R01715, EC 5.4.99.5). Catalysed by chorismate mutase: KVH43_06205.
* Phenylpyruvate <=> L-Phenylalanine. L-Phenylalanine + 2-Oxoglutarate <=> Phenylpyruvate + L-Glutamate (R00694, EC 2.6.1.1). Catalysed by aspartate aminotransferase: KVH43_02710, KVH43_07500, KVH43_09820.
* L-Ornithine <=> D-Ornithine (R00672, EC 5.1.1.12). Catalysed by ornithine racemase: KVH43_04175, KVH43_11430.
* UDP-N-acetyl-alpha-D-glucosamine <=> UDP-N-acetyl-D-mannosamine (R00420, EC 5.1.3.14). Catalysed by UDP-N-acetylglucosamine 2-epimerase (non-hydrolysing): wecB (KVH43_03075).
* Ubiquinone + NADH + H+ => Ubiquinol + NAD+. Ubiquinone + NADH + H+ + 4 H+ <=> Ubiquinol + NAD+ + 4 H+ (R11945, EC 7.1.1.2). Catalysed by NADH-quinone oxidoreductase subunit E: nuoE (KVH43_05380); NADH-quinone oxidoreductase subunit F: nuoF (KVH43_02040), KVH43_05370; NADH-quinone oxidoreductase subunit G: KVH43_05365.
* D-Ribose 5-phosphate <=> 5-Phospho-alpha-D-ribose 1-diphosphate. ATP + D-Ribose 5-phosphate <=> AMP + 5-Phospho-alpha-D-ribose 1-diphosphate (R01049, EC 2.7.6.1). Catalysed by ribose-phosphate pyrophosphokinase: KVH43_05895.
* Succinyl-CoA <=> Succinate. Succinyl-CoA + Acetate <=> Acetyl-CoA + Succinate (R10343, EC 2.8.3.18). Catalysed by succinyl-CoA:acetate CoA-transferase: KVH43_02265, KVH43_06030.
* Malonyl-[acyl-carrier protein] + Hexadecanoyl-[acp] <=> 3-Oxostearoyl-[acp]. Hexadecanoyl-[acp] + Malonyl-[acyl-carrier protein] <=> 3-Oxostearoyl-[acp] + Acyl-carrier protein + CO2 (R07762, EC 2.3.1.179). Catalysed by 3-oxoacyl-[acyl-carrier-protein] synthase II: fabF.
* 3-Oxostearoyl-[acp] <=> (3R)-3-Hydroxyoctadecanoyl-[acyl-carrier protein]. 3-Oxostearoyl-[acp] + NADPH + H+ <=> (3R)-3-Hydroxyoctadecanoyl-[acyl-carrier protein] + NADP+ (R07763, EC 1.1.1.100). Catalysed by 3-oxoacyl-[acyl-carrier protein] reductase: fabG.
* (3R)-3-Hydroxyoctadecanoyl-[acyl-carrier protein] <=> (2E)-Octadecenoyl-[acp]. (3R)-3-Hydroxyoctadecanoyl-[acyl-carrier protein] <=> (2E)-Octadecenoyl-[acp] + H2O (R07764, EC 2.3.1.-, 4.2.1.-). Catalysed by 3-hydroxyacyl-[acyl-carrier-protein] dehydratase: fabZ.
* (2E)-Octadecenoyl-[acp] <=> Octadecanoyl-[acyl-carrier protein]. (2E)-Octadecenoyl-[acp] + NADH + H+ <=> Octadecanoyl-[acyl-carrier protein] + NAD+ (R07765, EC 1.3.1.9). Catalysed by enoyl-[acyl-carrier protein] reductase I: fabI; enoyl-[acyl-carrier protein] reductase II: fabK.
* CoA <=> Acyl-carrier protein. CoA + Apo-[acyl-carrier protein] <=> Adenosine 3',5'-bisphosphate + Acyl-carrier protein (R01625, EC 2.7.8.7). Catalysed by holo-[acyl-carrier protein] synthase: acpS (KVH43_07855).
* Butanoyl-CoA <=> Acetoacetyl-CoA. Butanoyl-CoA + Acetoacetate <=> Butanoic acid + Acetoacetyl-CoA (R01365, EC 2.8.3.9). Catalysed by acetate CoA/acetoacetate CoA-transferase alpha subunit: atoD (KVH43_03055), atoD (KVH43_08025); acetate CoA/acetoacetate CoA-transferase beta subunit: KVH43_03050, KVH43_08030.
* Acetoacetyl-CoA <=> Acetoacetate. Acetoacetyl-CoA + Acetate <=> Acetoacetate + Acetyl-CoA (R01359, EC 2.8.3.8). Catalysed by acetate CoA/acetoacetate CoA-transferase alpha subunit: atoD; acetate CoA/acetoacetate CoA-transferase beta subunit: KVH43_03050, KVH43_08030.
* Acetoacetyl-CoA <=> (S)-3-Hydroxybutanoyl-CoA. (S)-3-Hydroxybutanoyl-CoA + NADP+ <=> Acetoacetyl-CoA + NADPH + H+ (R01976, EC 1.1.1.157). Catalysed by 3-hydroxybutyryl-CoA dehydrogenase: KVH43_04025, KVH43_05860.
* Propanoyl-CoA <=> Propanoyl phosphate. Propanoyl-CoA + Orthophosphate <=> Propanoyl phosphate + CoA (R00921, EC 2.3.1.8). Catalysed by putative phosphotransacetylase: KVH43_10560.
* L-Glutamate <=> L-Glutamine. L-Glutamine + H2O <=> L-Glutamate + Ammonia (R00256, EC 3.5.1.2, 6.3.5.5). Catalysed by glutaminase: glsA (KVH43_04185); carbamoyl-phosphate synthase large subunit: carB; carbamoyl-phosphate synthase small subunit: carA.
* L-Glutamate <=> D-Glutamate (R00260, EC 5.1.1.3). Catalysed by glutamate racemase: murI (KVH43_05305).
* 2-Oxoglutarate <=> L-Glutamate. 2 L-Glutamate + NADP+ <=> L-Glutamine + 2-Oxoglutarate + NADPH + H+ (R00114, EC 1.4.1.13). Catalysed by glutamate synthase (NADPH) small chain: KVH43_02105.
* (4R)-4-Hydroxy-2-oxoglutarate <=> L-erythro-4-Hydroxyglutamate. L-erythro-4-Hydroxyglutamate + 2-Oxoglutarate <=> (4R)-4-Hydroxy-2-oxoglutarate + L-Glutamate (R05052, EC 2.6.1.1). Catalysed by aspartate aminotransferase: KVH43_02710, KVH43_07500, KVH43_09820.
* Pyridoxine <=> Pyridoxine phosphate. ATP + Pyridoxine <=> ADP + Pyridoxine phosphate (R01909, EC 2.7.1.35). Catalysed by pyridoxine kinase: KVH43_05120.
* Glycine <=> L-2-Amino-3-oxobutanoic acid. Acetyl-CoA + Glycine <=> CoA + L-2-Amino-3-oxobutanoic acid (R00371, EC 2.3.1.29). Catalysed by glycine C-acetyltransferase: KVH43_03570.
* Ammonia <=> Hydroxylamine. Ammonia + NAD+ + H2O <=> Hydroxylamine + NADH + H+ (R00143, EC 1.7.99.1). Catalysed by hydroxylamine reductase: hcp (KVH43_08300).
* L-Aspartate <=> D-Aspartate (R00491, EC 5.1.1.13). Catalysed by aspartate racemase: KVH43_00680.
* Pyruvate <=> Acetyl-CoA. Acetyl-CoA + Formate <=> CoA + Pyruvate (R00212, EC 2.3.1.54). Catalysed by formate C-acetyltransferase: pflB (KVH43_12620).
* L-Cysteate <=> 3-Sulfopyruvate. L-Cysteate + 2-Oxoglutarate <=> 3-Sulfopyruvate + L-Glutamate (R02433, EC 2.6.1.1). Catalysed by aspartate aminotransferase: KVH43_02710, KVH43_07500, KVH43_09820.
* D-Alanine <=> D-Alanyl-D-alanine. ATP + 2 D-Alanine <=> ADP + Orthophosphate + D-Alanyl-D-alanine (R01150, EC 6.3.2.4). Catalysed by D-alanine-D-alanine ligase: KVH43_03395.
* 3-Sulfinylpyruvate <=> 3-Sulfino-L-alanine. 3-Sulfino-L-alanine + 2-Oxoglutarate <=> 3-Sulfinylpyruvate + L-Glutamate (R02619, EC 2.6.1.1). Catalysed by aspartate aminotransferase: KVH43_02710, KVH43_07500, KVH43_09820.
* L-Cysteine + [Enzyme]-cysteine <=> [Enzyme]-S-sulfanylcysteine. [Enzyme]-cysteine + L-Cysteine <=> [Enzyme]-S-sulfanylcysteine + L-Alanine (R07460, EC 2.8.1.7). Catalysed by cysteine desulfurase: KVH43_00290, nifS (KVH43_11500).
* Mercaptopyruvate <=> L-Cysteine. L-Cysteine + 2-Oxoglutarate <=> Mercaptopyruvate + Glutamate (R00896, EC 2.6.1.1). Catalysed by aspartate aminotransferase: KVH43_02710, KVH43_07500, KVH43_09820.
* Phosphoenolpyruvate <=> Pyruvate. Nucleoside triphosphate + Pyruvate <=> NDP + Phosphoenolpyruvate (R02320, EC 2.7.1.40). Catalysed by pyruvate kinase: pyk.
* Oxaloacetate <=> L-Aspartate. L-Aspartate + H2O + Oxygen <=> Oxaloacetate + Ammonia + Hydrogen peroxide (R00357, EC 1.4.3.16). Catalysed by L-aspartate oxidase: nadB.
* Oxaloacetate <=> Pyruvate. Oxaloacetate + 2 Sodium cation <=> Pyruvate + CO2 + 2 Sodium cation (R12212, EC 7.2.4.2). Catalysed by oxaloacetate decarboxylase (Na+ extruding) subunit alpha: KVH43_07495; carboxybiotin decarboxylase: KVH43_06070.
* L-Threonine <=> L-Threonine O-3-phosphate. L-Threonine + ATP <=> L-Threonine O-3-phosphate + ADP (R06531, EC 2.7.1.177). Catalysed by L-threonine kinase: KVH43_09740.
* Glyoxylate <=> Glycolate. Glycolate + NAD+ <=> Glyoxylate + NADH + H+ (R00717, EC 1.1.1.29). Catalysed by glycerate dehydrogenase: KVH43_02325.
* D-Glutamate <=> D-Glutamine. D-Glutamine + H2O <=> D-Glutamate + Ammonia (R01579, EC 3.5.1.2). Catalysed by glutaminase: glsA.
* 5'-Methylthioadenosine <=> 5'-S-Methyl-5'-thioinosine. 5'-Methylthioadenosine + H2O <=> 5'-S-Methyl-5'-thioinosine + Ammonia (R09660, EC 3.5.4.31). Catalysed by 5-methylthioadenosine/S-adenosylhomocysteine deaminase: KVH43_12680.
* 4-Hydroxybutanoic acid <=> Succinate semialdehyde. 4-Hydroxybutanoic acid + NAD+ <=> Succinate semialdehyde + NADH + H+ (R01644, EC 1.1.1.61). Catalysed by 4-hydroxybutyrate dehydrogenase: KVH43_00860.
* 4-Hydroxybutanoic acid <=> 4-Hydroxybutyryl-CoA. 4-Hydroxybutanoic acid + Acetyl-CoA <=> 4-Hydroxybutyryl-CoA + Acetate (R05336, EC 2.8.3.-). Catalysed by 4-hydroxybutyrate CoA-transferase: KVH43_00865.
* 2-Methylpropanoyl-CoA <=> 2-Methylprop-2-enoyl-CoA. 2-Methylpropanoyl-CoA + Acceptor <=> 2-Methylprop-2-enoyl-CoA + Reduced acceptor (R02661, EC 1.3.8.1). Catalysed by butyryl-CoA dehydrogenase: KVH43_07390.
* Glycerone phosphate <=> Methylglyoxal. Glycerone phosphate <=> Methylglyoxal + Orthophosphate (R01016, EC 4.2.3.3). Catalysed by methylglyoxal synthase: mgsA (KVH43_10375).
* GTP <=> Guanosine 3'-diphosphate 5'-triphosphate. ATP + GTP <=> AMP + Guanosine 3'-diphosphate 5'-triphosphate (R00429, EC 2.7.6.5). Catalysed by GTP diphosphokinase / guanosine-3',5'-bis(diphosphate) 3'-diphosphatase: KVH43_11330; GTP pyrophosphokinase: KVH43_09100.
* Guanosine 3'-diphosphate 5'-triphosphate <=> Guanosine 3',5'-bis(diphosphate). Guanosine 3'-diphosphate 5'-triphosphate + H2O <=> Guanosine 3',5'-bis(diphosphate) + Orthophosphate (R03409, EC 3.6.1.11, 3.6.1.40). Catalysed by exopolyphosphatase / guanosine-5'-triphosphate,3'-diphosphate pyrophosphatase: KVH43_05965.
* Guanosine 3',5'-bis(diphosphate) <=> GDP. Guanosine 3',5'-bis(diphosphate) + H2O <=> GDP + Diphosphate (R00336, EC 3.1.7.2). Catalysed by GTP diphosphokinase / guanosine-3',5'-bis(diphosphate) 3'-diphosphatase: KVH43_11330.
* GDP <=> GTP. GTP + Pyruvate <=> GDP + Phosphoenolpyruvate (R00430, EC 2.7.1.40). Catalysed by pyruvate kinase: pyk.
* Guanine <=> GMP. GMP + Diphosphate <=> Guanine + 5-Phospho-alpha-D-ribose 1-diphosphate (R01229, EC 2.4.2.8). Catalysed by hypoxanthine phosphoribosyltransferase: hpt (KVH43_09305), hpt (KVH43_10540).
* Xanthine <=> Xanthosine 5'-phosphate. Xanthosine 5'-phosphate + Diphosphate <=> Xanthine + 5-Phospho-alpha-D-ribose 1-diphosphate (R02142, EC 2.4.2.8). Catalysed by hypoxanthine phosphoribosyltransferase: hpt.
* Xanthosine 5'-phosphate <=> Xanthosine. Xanthosine 5'-phosphate + H2O <=> Xanthosine + Orthophosphate (R02719, EC 3.1.3.5). Catalysed by 5'/3'-nucleotidase: surE.
* Xanthosine <=> Xanthine. Xanthosine + Orthophosphate <=> Xanthine + alpha-D-Ribose 1-phosphate (R02297, EC 2.4.2.1). Catalysed by purine-nucleoside phosphorylase: KVH43_06855, KVH43_12675; purine-nucleoside phosphorylase: deoD.
* dGTP <=> dGMP. dGTP + H2O <=> dGMP + Diphosphate (R01855, EC 3.6.1.-). Catalysed by XTP/dITP diphosphohydrolase: KVH43_01765.
* dGTP <=> Deoxyguanosine. dGTP + H2O <=> Deoxyguanosine + Triphosphate (R01856, EC 3.1.5.1). Catalysed by dGTPase: KVH43_10095.
* Deoxyguanosine <=> dGMP. dGMP + H2O <=> Deoxyguanosine + Orthophosphate (R01968, EC 3.1.3.5). Catalysed by 5'/3'-nucleotidase: surE.
* Deoxyguanosine <=> Guanine. Deoxyguanosine + Orthophosphate <=> Guanine + 2-Deoxy-D-ribose 1-phosphate (R01969, EC 2.4.2.1). Catalysed by purine-nucleoside phosphorylase: KVH43_06855, KVH43_12675; purine-nucleoside phosphorylase: deoD.
* GTP <=> dGTP. GTP + Formate <=> dGTP + CO2 + H2O (R11633, EC 1.1.98.6). Catalysed by ribonucleoside-triphosphate reductase (formate): KVH43_05745.
* Tetrahydrofolate <=> Folinic acid. Folinic acid + L-Glutamate <=> Tetrahydrofolate + N-Formyl-L-glutamate (R03189, EC 2.1.2.5). Catalysed by glutamate formiminotransferase / 5-formyltetrahydrofolate cyclo-ligase: ftcD.
* Folinic acid <=> 5,10-Methenyltetrahydrofolate. ATP + Folinic acid + H+ <=> ADP + Orthophosphate + 5,10-Methenyltetrahydrofolate (R02301, EC 6.3.3.2). Catalysed by glutamate formiminotransferase / 5-formyltetrahydrofolate cyclo-ligase: ftcD; 5-formyltetrahydrofolate cyclo-ligase: KVH43_07990.
* Tetrahydrofolate <=> 10-Formyltetrahydrofolate. L-Methionyl-tRNA + 10-Formyltetrahydrofolate <=> Tetrahydrofolate + N-Formylmethionyl-tRNA (R03940, EC 2.1.2.9). Catalysed by methionyl-tRNA formyltransferase: fmt (KVH43_10930).
* Tetrahydrofolate <=> 5,10-Methenyltetrahydrofolate. 5'-Phosphoribosylglycinamide + 5,10-Methenyltetrahydrofolate + H2O <=> 5'-Phosphoribosyl-N-formylglycinamide + Tetrahydrofolate (R04326, EC 2.1.2.2). Catalysed by phosphoribosylglycinamide formyltransferase 1: purN.
* Adenosine <=> Adenine. Adenosine + Orthophosphate <=> Adenine + alpha-D-Ribose 1-phosphate (R01561, EC 2.4.2.1). Catalysed by purine-nucleoside phosphorylase: KVH43_06855, KVH43_12675; purine-nucleoside phosphorylase: deoD; purine-nucleoside/S-methyl-5'-thioadenosine phosphorylase / adenosine deaminase: pgeF.
* AMP <=> Adenine. AMP + Diphosphate <=> Adenine + 5-Phospho-alpha-D-ribose 1-diphosphate (R00190, EC 2.4.2.7). Catalysed by adenine phosphoribosyltransferase: KVH43_11325.
* dATP <=> dADP. dATP + Pyruvate <=> dADP + Phosphoenolpyruvate (R01138, EC 2.7.1.40). Catalysed by pyruvate kinase: pyk.
* dADP <=> dAMP. ATP + dAMP <=> ADP + dADP (R01547, EC 2.7.4.3). Catalysed by adenylate kinase: KVH43_06500.
* dAMP <=> Deoxyadenosine. dAMP + H2O <=> Deoxyadenosine + Orthophosphate (R02088, EC 3.1.3.5). Catalysed by 5'/3'-nucleotidase: surE.
* Deoxyadenosine <=> Adenine. Deoxyadenosine + Orthophosphate <=> Adenine + 2-Deoxy-D-ribose 1-phosphate (R02557, EC 2.4.2.1). Catalysed by purine-nucleoside phosphorylase: KVH43_06855, KVH43_12675; purine-nucleoside phosphorylase: deoD.
* ATP <=> dATP. ATP + Formate <=> dATP + CO2 + H2O (R11634, EC 1.1.98.6). Catalysed by ribonucleoside-triphosphate reductase (formate): KVH43_05745.
* Cob(I)yrinate a,c diamide <=> Adenosyl cobyrinate a,c diamide. Cob(I)yrinate a,c diamide + ATP <=> Adenosyl cobyrinate a,c diamide + Triphosphate (R05220, EC 2.5.1.17). Catalysed by cob(I)alamin adenosyltransferase: cobO.
* 1-(5'-Phosphoribosyl)-5-amino-4-imidazolecarboxamide <=> 5-Amino-4-imidazolecarboxyamide. 1-(5'-Phosphoribosyl)-5-amino-4-imidazolecarboxamide + Diphosphate <=> 5-Amino-4-imidazolecarboxyamide + 5-Phospho-alpha-D-ribose 1-diphosphate (R04378, EC 2.4.2.7). Catalysed by adenine phosphoribosyltransferase: KVH43_11325.
* Hypoxanthine <=> Deoxyinosine. Deoxyinosine + Orthophosphate <=> Hypoxanthine + 2-Deoxy-D-ribose 1-phosphate (R02748, EC 2.4.2.1). Catalysed by purine-nucleoside phosphorylase: KVH43_06855, KVH43_12675; purine-nucleoside phosphorylase: deoD.
* IMP <=> Hypoxanthine. IMP + Diphosphate <=> Hypoxanthine + 5-Phospho-alpha-D-ribose 1-diphosphate (R01132, EC 2.4.2.8). Catalysed by hypoxanthine phosphoribosyltransferase: hpt.
* Dimethylallyl diphosphate <=> tRNA containing 6-isopentenyladenosine. Dimethylallyl diphosphate + tRNA adenine <=> Diphosphate + tRNA containing 6-isopentenyladenosine (R01122, EC 2.5.1.75). Catalysed by tRNA dimethylallyltransferase: miaA (KVH43_11910).
* 2-Oxobutanoate <=> Propanoyl-CoA. 2-Oxobutanoate + CoA <=> Propanoyl-CoA + Formate (R06987, EC 2.3.1.54). Catalysed by formate C-acetyltransferase: pflB.
* D-Fructose 1-phosphate <=> Glycerone phosphate. D-Fructose 1-phosphate <=> Glycerone phosphate + D-Glyceraldehyde (R02568, EC 4.1.2.13). Catalysed by fructose-bisphosphate aldolase, class II: KVH43_08065.
* D-Fructose 1-phosphate <=> D-Fructose 1,6-bisphosphate. ATP + D-Fructose 1-phosphate <=> ADP + D-Fructose 1,6-bisphosphate (R13203, EC 2.7.1.56). Catalysed by 1-phosphofructokinase: pfkB (KVH43_00135).
* D-Fructose <=> D-Fructose 1-phosphate. Protein N(pi)-phospho-L-histidine + D-Fructose <=> Protein histidine + D-Fructose 1-phosphate (R03232, EC 2.7.1.202). Catalysed by fructose PTS system EIIA component: KVH43_08075; fructose PTS system EIIBC or EIIC component: KVH43_00130.
* beta-D-Glucose <=> beta-D-Glucose 6-phosphate. ATP + beta-D-Glucose <=> ADP + beta-D-Glucose 6-phosphate (R01600, EC 2.7.1.2). Catalysed by glucokinase: KVH43_02215.
* alpha-D-Glucose 6-phosphate <=> alpha-D-Glucose. Protein N(pi)-phospho-L-histidine + D-Glucose <=> Protein histidine + alpha-D-Glucose 6-phosphate (R02738, EC 2.7.1.199). Catalysed by sugar PTS system EIIA component: KVH43_00010; glucose PTS system EIICBA or EIICB component: ptsG (KVH43_08045).
* CTP <=> CMP. CTP + H2O <=> CMP + Diphosphate (R00515, EC 3.6.1.-). Catalysed by nucleoside triphosphate pyrophosphatase: KVH43_10325.
* CMP <=> Cytidine. CMP + H2O <=> Cytidine + Orthophosphate (R00511, EC 3.1.3.5). Catalysed by 5'/3'-nucleotidase: surE.
* Cytidine <=> Uridine. Cytidine + H2O <=> Uridine + Ammonia (R01878, EC 3.5.4.5). Catalysed by cytidine deaminase: cdd (KVH43_10050).
* Uracil <=> Pseudouridine 5'-phosphate. Uracil + D-Ribose 5-phosphate <=> Pseudouridine 5'-phosphate + H2O (R01055, EC 4.2.1.70). Catalysed by pseudouridylate synthase: KVH43_07775.
* Cytidine <=> Cytosine. Cytidine + Orthophosphate <=> Cytosine + alpha-D-Ribose 1-phosphate (R02296, EC 2.4.2.2). Catalysed by pyrimidine-nucleoside phosphorylase: KVH43_00160.
* CMP <=> Cytidine. ATP + Cytidine <=> ADP + CMP (R00513, EC 2.7.1.48). Catalysed by uridine kinase: KVH43_09610, udk (KVH43_11590).
* CMP <=> Cytidine. UTP + Cytidine <=> UDP + CMP (R00516). Catalysed by uridine kinase: KVH43_09610, udk.
* CMP <=> Cytidine. GTP + Cytidine <=> GDP + CMP (R00517, EC 2.7.1.48). Catalysed by uridine kinase: KVH43_09610, udk.
* CMP <=> Cytidine. dATP + Cytidine <=> dADP + CMP (R01548). Catalysed by uridine kinase: KVH43_09610, udk.
* CMP <=> Cytidine. dGTP + Cytidine <=> dGDP + CMP (R02091). Catalysed by uridine kinase: KVH43_09610, udk.
* CMP <=> Cytidine. dCTP + Cytidine <=> dCDP + CMP (R02371). Catalysed by uridine kinase: KVH43_09610, udk.
* CMP <=> Cytidine. dUTP + Cytidine <=> dUDP + CMP (R02372). Catalysed by uridine kinase: KVH43_09610, udk.
* CDP <=> CMP. ATP + CMP <=> ADP + CDP (R00512, EC 2.7.4.25). Catalysed by CMP/dCMP kinase: cmk (KVH43_11950).
* dUDP <=> dUMP. ATP + dUMP <=> ADP + dUDP (R02098, EC 2.7.4.9). Catalysed by dTMP kinase: KVH43_03930.
* dUMP <=> dCMP. dCMP + H2O <=> dUMP + Ammonia (R01663, EC 3.5.4.12). Catalysed by dCMP deaminase: KVH43_03085.
* dUTP <=> UTP. UTP + Formate <=> dUTP + CO2 + H2O (R11635, EC 1.1.98.6). Catalysed by ribonucleoside-triphosphate reductase (formate): KVH43_05745.
* CTP <=> dCTP. CTP + Formate <=> dCTP + CO2 + H2O (R11636, EC 1.1.98.6). Catalysed by ribonucleoside-triphosphate reductase (formate): KVH43_05745.
* L-Lysine <=> (3S)-3,6-Diaminohexanoate (R00461, EC 5.4.3.2). Catalysed by lysine 2,3-aminomutase: ablA (KVH43_03370).

The pathway described above: Metabolic pathways - Crassaminicella indica
KEGG pathway cras01100
